One subsystem of bin_011 (David-Lee86/min-com-choc), a genome-scale metabolic model of an organism or community that the file does not name: 3 reactions and 2 genes.

1. ATP:4-methyl-5-(2-hydroxyethyl)-thiazole 2-phosphotransferase
   ATP + 5-(2-hydroxyethyl)-4-methylthiazole => H+ + ADP + 4-methyl-5-(2-phosphooxyethyl)thiazole  (cytosol)
   Genes: bin_011_contig15_31429_32214_+

2. 2-Methyl-4-amino-5-hydroxymethylpyrimidine-diphosphate:4-methyl-5-
   4-methyl-5-(2-phosphooxyethyl)thiazole + 4-amino-2-methyl-5-(diphosphooxymethyl)pyrimidine + H+ => thiamine phosphate + diphosphate  (cytosol)
   Genes: bin_011_contig15_33178_33819_+

3. ATP:thiamin-phosphate phosphotransferase
   thiamine phosphate + ATP => thiamine diphosphate + ADP  (cytosol)

Genes: bin_011_contig15_33178_33819_+, bin_011_contig15_31429_32214_+

Subsystem: thiamine salvage II